Vitamin B6 metabolism in Ruminococcaceae nov ERR2221397
Subsystem of AGORA2 Ruminococcaceae nov ERR2221397, a genome-scale metabolic model of Ruminococcaceae nov ERR2221397, version 2.01. It holds 7 reactions and 4 genes.

reaction | equation | compartment | EC | gene rule | PMID
E4PD: Erythrose 4-phosphate dehydrogenase | D-Erythrose 4-phosphate + Water + Nicotinamide adenine dinucleotide <-> 4-Phospho-D-erythronate + 2 proton + Nicotinamide adenine dinucleotide - reduced | cytosol | 1.2.1.72 | ERR2221397.contigs.RAST.CDS.2228 | -
PLPS: Pyridoxine biosynthesis glutamine amidotransferase | Glyceraldehyde 3-phosphate + L-glutamine + D-ribulose 5-phosphate(2-) -> L-glutamate + 3 Water + proton + hydrogenphosphate + Pyridoxal 5-phosphate | cytosol | 2.4.2.- | - | -
OHPBAT: O-Phospho-4-hydroxy-L-threonine:2-oxoglutarate aminotransferase | L-glutamate + 2-Oxo-3-hydroxy-4-phosphobutanoate <-> 2-Oxoglutarate + O-Phospho-4-hydroxy-L-threonine | cytosol | 2.6.1.52 | ERR2221397.contigs.RAST.CDS.613 | -
4HTHRS: 4-Hydroxy-L-threonine synthase | Water + O-Phospho-4-hydroxy-L-threonine -> 4-Hydroxy-L-threonine + hydrogenphosphate | cytosol | 4.2.3.1 | ERR2221397.contigs.RAST.CDS.1083 | -
PYDAMK: Pyridoxamine Kinase | ATP + Pyridoxamine -> ADP + proton + Pyridoxamine 5-phosphate | cytosol | 2.7.1.35 | ERR2221397.contigs.RAST.CDS.306 | -
PYDXK: Pyridoxal Kinase | ATP + Pyridoxal -> ADP + proton + Pyridoxal 5-phosphate | cytosol | 2.7.1.35 | ERR2221397.contigs.RAST.CDS.306 | -
PYDXNK: Pyridoxine Kinase | ATP + Pyridoxine -> ADP + proton + Pyridoxine 5-phosphate | cytosol | 2.7.1.35 | ERR2221397.contigs.RAST.CDS.306 | -

Genes: ERR2221397.contigs.RAST.CDS.1083, ERR2221397.contigs.RAST.CDS.2228, ERR2221397.contigs.RAST.CDS.613, ERR2221397.contigs.RAST.CDS.306